Sulfoquinovose metabolism - Pseudarthrobacter sp. L1SW
KEGG pathway psls00566
Organism: Pseudarthrobacter sp. L1SW (Prokaryotes > Bacteria > Actinomycetota > Pseudarthrobacter)
Derived from the reference map by orthology, which does not show that the pathway is active here.
Only part of this genome's gene assignments is listed here.

## Sulfoquinovose degradation, sulfoglycolytic Embden-Meyerhof pathway, beta-sulfoquinovose => (S)-DHPS (module M01049, partly present)
1. 6-Sulfo-beta-D-quinovose <=> 6-Deoxy-6-sulfo-D-fructose (R10765, EC 5.3.1.31). Catalysed by sulfoquinovose isomerase: KTR40_04480.
2. 6-Deoxy-6-sulfo-D-fructose => 6-Deoxy-6-sulfo-D-fructose 1-phosphate. ATP + 6-Deoxy-6-sulfo-D-fructose <=> ADP + 6-Deoxy-6-sulfo-D-fructose 1-phosphate (R10970, EC 2.7.1.184). Catalysed by sulfofructose kinase: KTR40_04515.
3. 6-Deoxy-6-sulfo-D-fructose 1-phosphate => (2S)-3-Sulfolactaldehyde. 6-Deoxy-6-sulfo-D-fructose 1-phosphate <=> Glycerone phosphate + (2S)-3-Sulfolactaldehyde (R10760, EC 4.1.2.57). Catalysed by sulfofructosephosphate aldolase: KTR40_04510.
4. (2S)-3-Sulfolactaldehyde => (2S)-2,3-Dihydroxypropane-1-sulfonate. Reaction R10719.

## Further reactions
  Links (R)-2,3-Dihydroxypropane-1-sulfonate and (2R)-3-Sulfolactate. (R)-2,3-Dihydroxypropane-1-sulfonate + 2 NAD+ + H2O <=> (2R)-3-Sulfolactate + 2 NADH + 2 H+ (R09545, EC 1.1.1.308). Catalysed by sulfopropanediol 3-dehydrogenase: hisD (KTR40_16575).
